KBase model GCF_000092025.1: Carotenoid biosynthesis
Organism: Agrobacterium fabrum str. C58
3 reactions and 1 gene.
The model file names no subsystems; reactions are grouped by the subsystem or pathway that their identifiers have in BiGG, VMH, KEGG or MetaCyc, so a group may be only a fragment of its pathway.

1. Geranylgeranyl-diphosphate:geranylgeranyl-diphosphate geranylgeranyltransferase (rxn01489_c0), EC 2.5.1.32, 2.5.1.99
   2 Geranylgeranyl diphosphate => PPi + H+ + Prephytoene diphosphate  (cytosol)
   Genes: ATU_RS07690 [Atu1560]

2. prephytoene diphosphate:geranylgeranyl-diphosphate geranylgeranyltransferase (rxn02945_c0), EC 2.5.1.32
   Prephytoene diphosphate => PPi + H+ + 15-cis-Phytoene  (cytosol)
   Genes: ATU_RS07690 [Atu1560]

3. prephytoene diphosphate:geranylgeranyl-diphosphate geranylgeranyltransferase (rxn05031_c0), EC 2.5.1.32
   Prephytoene diphosphate => PPi + H+ + Phytoene  (cytosol)
   Genes: ATU_RS07690 [Atu1560]